Vitamin B12 metabolism in Streptococcus sanguinis SK160
Subsystem of AGORA2 Streptococcus sanguinis SK160, a genome-scale metabolic model of Streptococcus sanguinis SK160, version 2.01. It holds 30 reactions and 26 genes.

1. Cobinamide adenyltransferase (CBIAT), EC 2.5.1.17
   ATP + Cobinamide + H+ <-> Adenosyl cobinamide + triphosphate(5-)  (cytosol)
   MetaNetX MNXR81868

2. Adenosyl cobinamide kinase (ADOCBIK), EC 2.7.1.156
   Adenosyl cobinamide + ATP -> Adenosyl cobinamide phosphate + ADP + H+  (cytosol)
   Genes: HMPREF9384_RS06195
   MetaNetX MNXR81559

3. Adenosyl cobinamide phosphate guanyltransferase (ACBIPGT), EC 2.7.1.156
   Adenosyl cobinamide phosphate + GTP + H+ -> Adenosine-GDP-cobinamide + Diphosphate  (cytosol)
   Genes: 888812.3.986_35.peg
   MetaNetX MNXR356

4. Adenosylcobalamin 5-phosphate synthase (ADOCBLS), EC 3.1.3.73
   Adenosine-GDP-cobinamide + N1-(alpha-D-ribosyl)-5,6-dimethylbenzimidazole -> Adenosylcobalamin + GMP + H+  (cytosol)
   Genes: 888812.3.987_37.peg
   MetaNetX MNXR81563

5. Adenosyl cobinamide kinase (GTP) (ADOCBIK2), EC 2.7.1.156
   Adenosyl cobinamide + GTP -> Adenosyl cobinamide phosphate + GDP + H+  (cytosol)
   Genes: HMPREF9384_RS06195
   MetaNetX MNXR85460

6. precorrin-3B C17-methyltransferase (CPC3MT), EC 2.1.1.131
   S-Adenosyl-L-methionine + cobalt-precorrin 3 -> S-Adenosyl-L-homocysteine + cobalt-precorrin 4  (cytosol)
   Genes: 888812.3.968_9.peg or 888812.3.969_9.peg
   MetaNetX MNXR68567

7. S adenosyl L methionine precorrin 1 C methyltransferase (P1CM)
   S-Adenosyl-L-methionine + Precorrin 1 <-> S-Adenosyl-L-homocysteine + dihydrosirohydrochlorin  (cytosol)
   Genes: HMPREF9384_RS06270
   MetaNetX MNXR6043

8. S adenosyl L methionine uroporphyrinogen III C methyltransferase (UPP3MT3)
   S-Adenosyl-L-methionine + Uroporphyrinogen III <-> S-Adenosyl-L-homocysteine + H+ + Precorrin 1  (cytosol)
   Genes: HMPREF9384_RS06270
   MetaNetX MNXR5475

9. precorrin-2 C20-methyltransferase (PC20M), EC 2.1.1.130
   S-Adenosyl-L-methionine + dihydrosirohydrochlorin -> S-Adenosyl-L-homocysteine + H+ + Precorrin 3 A  (cytosol)
   Genes: 888812.3.973.peg
   MetaNetX MNXR4115

10. sirohydrochlorin dehydrogenase (NAD) (SHCHD2), EC 1.3.1.76, 2.1.1.107
   dihydrosirohydrochlorin + NAD+ -> H+ + NADH + sirohydrochlorin  (cytosol)
   Genes: 888812.3.971_2.peg or 888812.3.980_1.peg
   MetaNetX MNXR69898

11. sirohydrochlorin cobaltochelatase, irreversible (SHCHCC2), EC 4.99.1.3
   Co2+ + sirohydrochlorin -> cobalt-precorrin 2 + H+  (cytosol)
   Genes: 888812.3.972_3.peg
   MetaNetX MNXR85382

12. sirohydrochlorin ferrochelatase (SHCHF), EC 2.1.1.107, 1.3.1.76, 4.99.1.4
   Fe2+ + sirohydrochlorin -> 3 H+ + Siroheme  (cytosol)
   Genes: HMPREF9384_RS06265
   MetaNetX MNXR69900

13. Precorrin-5 C1-methyltransferase, step 2 (CPC5MT2)
   S-Adenosyl-L-methionine + Cobalt-precorrin-5b -> S-Adenosyl-L-homocysteine + cobalt-precorrin 6  (cytosol)
   Genes: 888812.3.964_13.peg
   MetaNetX MNXR71638

14. precorrin-6A reductase (CPC6R), EC 1.3.1.54
   cobalt-precorrin 6 + H+ + NADPH -> cobalt-dihydro-precorrin 6 + NADP+  (cytosol)
   Genes: 888812.3.970_15.peg
   MetaNetX MNXR82030

15. precorrin-6Y C5,15-methyltransferase (decarboxylating) (CPC6MT), EC 2.1.1.132
   2 S-Adenosyl-L-methionine + cobalt-dihydro-precorrin 6 -> 2 S-Adenosyl-L-homocysteine + CO2 + cobalt-precorrin 8 + H+  (cytosol)
   Genes: 888812.3.965_21.peg
   MetaNetX MNXR71639

16. precorrin-8X methylmutase (CPC8MM), EC 5.4.1.2
   cobalt-precorrin 8 <-> Cobyrinate  (cytosol)
   Genes: 888812.3.962_24.peg or 888812.3.963_24.peg
   MetaNetX MNXR82041

17. Cob(II)yrinate a,c-diamide synthase (glutamine-hydrolysing) (CYRDAS), EC 6.3.1.-
   2 ATP + Cobyrinate + 2 L-glutamine + H2O -> 2 ADP + Cob(II)yrinate a,c diamide + 2 L-glutamate + H+ + Diphosphate  (cytosol)
   Genes: 888812.3.960_27.peg
   MetaNetX MNXR82083

18. Oxygen Independent coproporphyrinogen-III oxidase (CPPPGO2), EC 1.3.99.22
   2 S-Adenosyl-L-methionine + Coproporphyrinogen III -> 2 CO2 + 2 5-Deoxyadenosine + 2 L-methionine + Protoporphyrinogen IX  (cytosol)
   MetaNetX MNXR1273

19. protoporphyrinogen oxidase (anaerobic) (PPPGO3), EC 1.3.3.4
   3 Fumarate + Protoporphyrinogen IX -> Protoporphyrin + 3 Succinate  (cytosol)
   MetaNetX MNXR69778

20. cob(I)yrinic acid a,c-diamide adenosyltransferase (CYRDAAT), EC 2.5.1.17
   ATP + Cob(I)yrinate a,c diamide + H+ -> Adenosyl cobyrinate diamide + triphosphate(5-)  (cytosol)
   Genes: 888812.3.1009_31.peg or 888812.3.979_30.peg
   MetaNetX MNXR82082

21. adenosylcobyric acid synthase (glutamine-hydrolysing) (ADCYRS), EC 6.3.5.10
   Adenosyl cobyrinate diamide + 4 ATP + 4 L-glutamine + 4 H2O -> adenosyl-cobyric acid + 4 ADP + 4 L-glutamate + 4 H+ + 4 phosphate  (cytosol)
   Genes: 888812.3.1272.peg or 888812.3.978.peg
   MetaNetX MNXR81554

22. adenosylcobinamide-phosphate synthase (ADCPS2), EC 6.3.1.10
   adenosyl-cobyric acid + D-1-Aminopropan-2-ol O-phosphate + ATP -> Adenosyl cobinamide phosphate + ADP + H+ + phosphate  (cytosol)
   Genes: 888812.3.961.peg
   MetaNetX MNXR469

23. precorrin-3B C17-methyltransferase (PC17M), EC 2.1.1.131
   S-Adenosyl-L-methionine + Precorrin 3B -> S-Adenosyl-L-homocysteine + 3 H+ + Precorrin 4  (cytosol)
   Genes: 888812.3.968_9.peg or 888812.3.969_9.peg
   MetaNetX MNXR4114

24. precorrin-4 C11-methyltransferase (PC11M), EC 2.1.1.133
   S-Adenosyl-L-methionine + Precorrin 4 -> S-Adenosyl-L-homocysteine + H+ + Precorrin 5  (cytosol)
   Genes: 888812.3.967.peg
   MetaNetX MNXR4113

25. precorrin-6A reductase (PC6AR), EC 1.3.1.54
   H+ + NADPH + Precorrin 6A -> NADP+ + Precorrin 6B  (cytosol)
   Genes: 888812.3.970_15.peg
   MetaNetX MNXR83575

26. precorrin-6Y C5,15-methyltransferase (decarboxylating) (PC6YM), EC 2.1.1.132
   2 S-Adenosyl-L-methionine + Precorrin 6B -> 2 S-Adenosyl-L-homocysteine + CO2 + 2 H+ + Precorrin 8  (cytosol)
   Genes: 888812.3.966_17.peg
   MetaNetX MNXR82040

27. precorrin-8X methylmutase (PC8XM), EC 5.4.1.2
   H+ + Precorrin 8 -> Hydrogenobyrinate  (cytosol)
   Genes: 888812.3.962_24.peg or 888812.3.963_24.peg
   MetaNetX MNXR83577

28. Hydrogenobyrinate  <=> Hydrogenobyrinate a,c diamide (R05224), EC 6.3.5.9, 6.3.5.11
   2 ATP + 2 L-glutamine + H2O + Hydrogenobyrinate -> 2 ADP + 2 L-glutamate + H+ + Hydrogenobyrinate a,c diamide + Diphosphate  (cytosol)
   Genes: 888812.3.960_27.peg
   MetaNetX MNXR69835

29. alpha-ribazole 5-phosphate phosphatase (RZ5PP), EC 3.1.3.-
   N1-(5-Phospho-alpha-D-ribosyl)-5,6-dimethylbenzimidazole + H2O -> phosphate + N1-(alpha-D-ribosyl)-5,6-dimethylbenzimidazole  (cytosol)
   Genes: HMPREF9384_RS06185
   MetaNetX MNXR4671

30. threonine-phosphate decarboxylase (THRPD), EC 4.1.1.81
   H+ + L-Threonine O-3-phosphate -> D-1-Aminopropan-2-ol O-phosphate + CO2  (cytosol)
   Genes: 888812.3.1006.peg
   MetaNetX MNXR5061

Genes: 888812.3.986_35.peg, 888812.3.961.peg, 888812.3.1272.peg, 888812.3.978.peg, HMPREF9384_RS06195, 888812.3.987_37.peg, 888812.3.968_9.peg, 888812.3.969_9.peg, 888812.3.964_13.peg, 888812.3.965_21.peg, 888812.3.970_15.peg, 888812.3.962_24.peg, 888812.3.963_24.peg, 888812.3.1009_31.peg, 888812.3.979_30.peg, 888812.3.960_27.peg, HMPREF9384_RS06270, 888812.3.967.peg, 888812.3.973.peg, 888812.3.966_17.peg, HMPREF9384_RS06185, 888812.3.972_3.peg, 888812.3.971_2.peg, 888812.3.980_1.peg, HMPREF9384_RS06265, 888812.3.1006.peg